Pentose phosphate pathway in Lacticaseibacillus casei DSM 20011 = JCM 1134 = ATCC 393
Subsystem of Lactobacillus casei subsp. casei ATCC 393 (Tjmoutinho/Lactobacillus), a genome-scale metabolic model of Lacticaseibacillus casei DSM 20011 = JCM 1134 = ATCC 393. It holds 12 reactions and 15 genes.
The model file names no subsystems; reactions are grouped by the subsystem or pathway that their identifiers have in BiGG, VMH, KEGG or MetaCyc, so a group may be only a fragment of its pathway.

1. ATP:2-dehydro-3-deoxy-D-gluconate 6-phosphotransferase, EC 2.7.1.178, 2.7.1.45
   ATP + 2-keto-3-deoxygluconate <=> ADP + H+ + 2-Keto-3-deoxy-6-phosphogluconate  (cytosol)
   Genes: 219334_._4_._peg_._507

2. ATP:(R)-glycerate 2-phosphotransferase, EC 2.7.1.-, 2.7.1.165, 2.7.1.31
   ATP + Glycerate <=> ADP + H+ + 2-Phospho-D-glycerate  (cytosol)
   Genes: 219334_._4_._peg_._422

3. 2-Deoxy-D-ribose 1-phosphate 1,5-phosphomutase, EC 5.4.2.7
   deoxyribose-1-phosphate <=> deoxyribose-5-phosphate  (cytosol)
   Genes: 219334_._4_._peg_._219

4. 2-deoxy-D-ribose-5-phosphate acetaldehyde-lyase (D-glyceraldehyde-3-phosphate-forming), EC 4.1.2.4
   deoxyribose-5-phosphate <=> Acetaldehyde + Glyceraldehyde3-phosphate  (cytosol)
   Genes: 219334_._4_._peg_._218

5. sedoheptulose-7-phosphate:D-glyceraldehyde-3-phosphate glyceronetransferase, EC 2.2.1.2
   Glyceraldehyde3-phosphate + Sedoheptulose7-phosphate <=> D-fructose-6-phosphate + D-Erythrose4-phosphate  (cytosol)
   Genes: 219334_._4_._peg_._1621

6. ATP:D-Gluconate 6-phosphotransferase, EC 2.7.1.12
   ATP + GLCN <=> ADP + H+ + 6-Phospho-D-gluconate  (cytosol)
   Genes: 219334_._4_._peg_._187 or 219334_._4_._peg_._187

7. 6-Phospho-D-gluconate:NADP+ 2-oxidoreductase (decarboxylating), EC 1.1.1.351, 1.1.1.44
   NADP + 6-Phospho-D-gluconate => NADPH + CO2 + D-Ribulose5-phosphate  (cytosol)
   Genes: 219334_._4_._peg_._1603 or 219334_._4_._peg_._186

8. D-Ribulose-5-phosphate 3-epimerase, EC 5.1.3.1
   D-Ribulose5-phosphate <=> D-Xylulose5-phosphate  (cytosol)
   Genes: 219334_._4_._peg_._1540 or 219334_._4_._peg_._1893

9. beta-D-Glucose-6-phosphate:NADP+ 1-oxoreductase, EC 1.1.1.49
   NADP + beta-D-Glucose 6-phosphate <=> NADPH + H+ + 6-phospho-D-glucono-1-5-lactone  (cytosol)
   Genes: 219334_._4_._peg_._589

10. 6-Phospho-D-glucono-1,5-lactone lactonohydrolase, EC 3.1.1.31
   H2O + 6-phospho-D-glucono-1-5-lactone => H+ + 6-Phospho-D-gluconate  (cytosol)
   Genes: 219334_._4_._peg_._808

11. D-Ribose 1,5-phosphomutase, EC 5.4.2.2, 5.4.2.7
   Ribose 1-phosphate <=> ribose-5-phosphate  (cytosol)
   Genes: 219334_._4_._peg_._219 or 219334_._4_._peg_._891

12. ATP:D-ribose-5-phosphate diphosphotransferase, EC 2.7.6.1
   ATP + ribose-5-phosphate <=> AMP + H+ + PRPP  (cytosol)
   Genes: 219334_._4_._peg_._2446 or 219334_._4_._peg_._2809